A KEGG organism pathway
Organism: Pseudomonas sp. HS6 (Prokaryotes > Bacteria > other Gammaproteobacteria > Pseudomonas)
Projected from a reference pathway through KEGG orthologs, so not all of it need apply to this organism.

Reaction sequence 1
Step 1: L-Methionine => S-Adenosyl-L-methionine. Orthophosphate + Diphosphate + S-Adenosyl-L-methionine <=> ATP + L-Methionine + H2O (R00177, EC 2.5.1.6). Catalysed by S-adenosylmethionine synthetase: JJN09_20950.
Step 2: S-Adenosyl-L-methionine => S-Adenosyl-L-homocysteine. S-Adenosyl-L-methionine + DNA cytosine <=> S-Adenosyl-L-homocysteine + 5-Methylcytosine in DNA (R04858, EC 2.1.1.37). Catalysed by DNA (cytosine-5)-methyltransferase 1: JJN09_04490, dcm (JJN09_14770), JJN09_19045.
Step 3: S-Adenosyl-L-homocysteine => L-Homocysteine. S-Adenosyl-L-homocysteine + H2O <=> Adenosine + L-Homocysteine (R00192, EC 3.13.2.1). Catalysed by adenosylhomocysteinase: JJN09_21000.
Step 4: L-Serine + L-Homocysteine => L-Cystathionine. L-Serine + L-Homocysteine <=> L-Cystathionine + H2O (R01290, EC 4.2.1.22). Catalysed by cystathionine beta-synthase: JJN09_12560, JJN09_26535.

Reaction sequence 2
Step 1: Choline => Betaine aldehyde. Choline + Acceptor <=> Betaine aldehyde + Reduced acceptor (R01025, EC 1.1.99.1). Catalysed by choline dehydrogenase: betA (JJN09_20835).
Step 2: Betaine aldehyde => Betaine. Betaine aldehyde + NAD+ + H2O <=> Betaine + NADH + 2 H+ (R02565, EC 1.2.1.8). Catalysed by betaine-aldehyde dehydrogenase: JJN09_13855, betB (JJN09_20830). Alternatively: Betaine aldehyde + NADP+ + H2O <=> Betaine + NADPH + 2 H+ (R02566, EC 1.2.1.8). Catalysed by betaine-aldehyde dehydrogenase: JJN09_13855, betB.

Reaction sequence 3 (genes listed for only part of it)
Step 1: Tetrahydrofolate <=> 5,10-Methylenetetrahydrofolate. 5,10-Methylenetetrahydrofolate + Glycine + H2O <=> Tetrahydrofolate + L-Serine (R00945, EC 2.1.2.1). Catalysed by glycine hydroxymethyltransferase: JJN09_20675, JJN09_22085.
Step 2: 5,10-Methylenetetrahydrofolate <=> 5,10-Methenyltetrahydrofolate. 5,10-Methylenetetrahydrofolate + NADP+ <=> 5,10-Methenyltetrahydrofolate + NADPH (R01220, EC 1.5.1.5). Catalysed by methylenetetrahydrofolate dehydrogenase (NADP+) / methenyltetrahydrofolate cyclohydrolase: folD (JJN09_09580).
Step 3: 5,10-Methenyltetrahydrofolate <=> 10-Formyltetrahydrofolate. 5,10-Methenyltetrahydrofolate + H2O <=> 10-Formyltetrahydrofolate + H+ (R01655, EC 3.5.4.9). Catalysed by methylenetetrahydrofolate dehydrogenase (NADP+) / methenyltetrahydrofolate cyclohydrolase: folD.
Step 4: 10-Formyltetrahydrofolate <=> Tetrahydrofolate. Reaction R00943. No gene is listed for this step.

Further reactions
L-Cystathionine => L-Cysteine. L-Cystathionine + H2O <=> L-Cysteine + Ammonia + 2-Oxobutanoate (R01001, EC 4.4.1.1). Catalysed by cystathionine gamma-lyase: JJN09_26530.
5-Methyltetrahydrofolate <=> Tetrahydrofolate. 5-Methyltetrahydrofolate + L-Homocysteine <=> Tetrahydrofolate + L-Methionine (R00946, EC 2.1.1.13). Catalysed by 5-methyltetrahydrofolate--homocysteine methyltransferase: metH (JJN09_04210).
Tetrahydrofolate <=> 5,10-Methylenetetrahydrofolate. [Protein]-S8-aminomethyldihydrolipoyllysine + Tetrahydrofolate <=> Dihydrolipoylprotein + 5,10-Methylenetetrahydrofolate + Ammonia (R04125, EC 2.1.2.10). Catalysed by glycine cleavage system T protein (aminomethyltransferase): gcvT (JJN09_14240), gcvT (JJN09_18620).
5,10-Methylenetetrahydrofolate <=> Dihydrofolate. dUMP + 5,10-Methylenetetrahydrofolate <=> Dihydrofolate + dTMP (R02101, EC 2.1.1.45). Catalysed by thymidylate synthase: JJN09_21460.
Dihydrofolate <=> Tetrahydrofolate. Tetrahydrofolate + NAD+ <=> Dihydrofolate + NADH + H+ (R00936, EC 1.5.1.3). Catalysed by dihydrofolate reductase: JJN09_21405; dihydromonapterin reductase / dihydrofolate reductase: folM (JJN09_02880).
Dihydrofolate <=> Tetrahydrofolate. Tetrahydrofolate + NADP+ <=> Dihydrofolate + NADPH + H+ (R00939, EC 1.5.1.3). Catalysed by dihydrofolate reductase: JJN09_21405; dihydromonapterin reductase / dihydrofolate reductase: folM.
5,10-Methylenetetrahydrofolate => 5-Methyltetrahydrofolate. 5-Methyltetrahydrofolate + NAD+ <=> 5,10-Methylenetetrahydrofolate + NADH + H+ (R07168, EC 1.5.1.54). Catalysed by methylenetetrahydrofolate reductase (NADH): metF (JJN09_21005).
5,10-Methenyltetrahydrofolate => Folinic acid. Folinic acid <=> 5,10-Methenyltetrahydrofolate + H2O (R02300, EC 2.1.2.10). Catalysed by glycine cleavage system T protein (aminomethyltransferase): gcvT.
Folinic acid => 5,10-Methenyltetrahydrofolate. ATP + Folinic acid + H+ <=> ADP + Orthophosphate + 5,10-Methenyltetrahydrofolate (R02301, EC 6.3.3.2). Catalysed by 5-formyltetrahydrofolate cyclo-ligase: JJN09_18675.
5,10-Methenyltetrahydrofolate => Tetrahydrofolate. 5'-Phosphoribosylglycinamide + 5,10-Methenyltetrahydrofolate + H2O <=> 5'-Phosphoribosyl-N-formylglycinamide + Tetrahydrofolate (R04326, EC 2.1.2.2). Catalysed by phosphoribosylglycinamide formyltransferase 1: purN (JJN09_24870).
10-Formyltetrahydrofolate => Tetrahydrofolate. 10-Formyltetrahydrofolate + H2O <=> Formate + Tetrahydrofolate (R00944, EC 3.5.1.10). Catalysed by formyltetrahydrofolate deformylase: purU (JJN09_14040), purU (JJN09_20650).
10-Formyltetrahydrofolate <=> Tetrahydrofolate. 10-Formyltetrahydrofolate + 5'-Phosphoribosylglycinamide <=> Tetrahydrofolate + 5'-Phosphoribosyl-N-formylglycinamide (R04325, EC 2.1.2.2). Catalysed by phosphoribosylglycinamide formyltransferase 1: purN.
10-Formyltetrahydrofolate <=> Tetrahydrofolate. 10-Formyltetrahydrofolate + 1-(5'-Phosphoribosyl)-5-amino-4-imidazolecarboxamide <=> Tetrahydrofolate + 1-(5'-Phosphoribosyl)-5-formamido-4-imidazolecarboxamide (R04560, EC 2.1.2.3). Catalysed by phosphoribosylaminoimidazolecarboxamide formyltransferase / IMP cyclohydrolase: purH (JJN09_15390).
Folate => Tetrahydrofolate. Tetrahydrofolate + 2 NAD+ <=> Folate + 2 NADH + 2 H+ (R00937, EC 1.5.1.3). Catalysed by dihydrofolate reductase: JJN09_21405.
Folate => Tetrahydrofolate. Tetrahydrofolate + 2 NADP+ <=> Folate + 2 NADPH + 2 H+ (R00940, EC 1.5.1.3). Catalysed by dihydrofolate reductase: JJN09_21405.
Folate <=> Dihydrofolate. Dihydrofolate + NAD+ <=> Folate + NADH + H+ (R02235, EC 1.5.1.3). Catalysed by dihydrofolate reductase: JJN09_21405.
Folate <=> Dihydrofolate. Dihydrofolate + NADP+ <=> Folate + NADPH + H+ (R02236, EC 1.5.1.3). Catalysed by dihydrofolate reductase: JJN09_21405.

Other genes on the map
gcvP (JJN09_14250): aminomethyl-transferring glycine dehydrogenase [K00281; EC 1.4.4.2]
JJN09_18605: glycine dehydrogenase (aminomethyl-transferring) [K00281; EC 1.4.4.2]
lpdA (JJN09_08485): dihydrolipoyl dehydrogenase [K00382; EC 1.8.1.4]
lpdA (JJN09_19960): dihydrolipoyl dehydrogenase [K00382; EC 1.8.1.4]
lpdA (JJN09_24795): dihydrolipoyl dehydrogenase [K00382; EC 1.8.1.4]
gcvH (JJN09_14255): glycine cleavage system protein GcvH [K02437]
gcvH (JJN09_18615): glycine cleavage system protein GcvH [K02437]

The pathway described above: One carbon pool by folate - Pseudomonas sp. HS6
KEGG pathway pshs00670
Class: Metabolism > Metabolism of cofactors and vitamins

Modules complete in this genome
Tetrahydrofolate biosynthesis, GTP => THF (M00126)
Methionine degradation (M00035)
Cysteine biosynthesis, homocysteine + serine => cysteine (M00338)
Betaine biosynthesis, choline => betaine (M00555)
Glycine cleavage system (M00621)
